Pathway: Nucleotide metabolism - Wallemia ichthyophaga
KEGG pathway wic01232
Organism: Wallemia ichthyophaga (Eukaryotes > Fungi > Basidiomycetes > Wallemiomycetes)
Genes are placed on KEGG's reference pathway by orthology. The organism may not use every step.
Class: Pathway map

## Guanine ribonucleotide biosynthesis, IMP => GDP,GTP (module M00050, partly present)
Step 1: IMP => Xanthosine 5'-phosphate. IMP + NAD+ + H2O <=> Xanthosine 5'-phosphate + NADH + H+ (R01130, EC 1.1.1.205). Catalysed by IMP dehydrogenase: J056_003579.
Step 2: Xanthosine 5'-phosphate => GMP. ATP + Xanthosine 5'-phosphate + Ammonia <=> AMP + Diphosphate + GMP (R01230, EC 6.3.5.2). Catalysed by GMP synthase (glutamine-hydrolysing): J056_003912. Alternatively: ATP + Xanthosine 5'-phosphate + L-Glutamine + H2O <=> AMP + Diphosphate + GMP + L-Glutamate (R01231, EC 6.3.5.2). Catalysed by GMP synthase (glutamine-hydrolysing): J056_003912.
Step 3: GMP <=> GDP. ATP + GMP <=> ADP + GDP (R00332, EC 2.7.4.8). Catalysed by guanylate kinase: J056_001527.
Step 4: GDP <=> GTP. Reaction R00330. No gene is listed for this step.

## Deoxyribonucleotide biosynthesis, ADP/GDP/CDP/UDP => dATP/dGTP/dCTP/dUTP (module M00053, partly present)
Step 1: ADP => dADP. dADP + Thioredoxin disulfide + H2O <=> Thioredoxin + ADP (R02017, EC 1.17.4.1). Catalysed by ribonucleoside-diphosphate reductase subunit M1: J056_004212; ribonucleoside-diphosphate reductase subunit M2: J056_003453.
Step 2: dADP <=> dATP. Reaction R01137. No gene is listed for this step.
Step 3: New starting compound: GDP => dGDP. dGDP + Thioredoxin disulfide + H2O <=> GDP + Thioredoxin (R02019, EC 1.17.4.1). Catalysed by ribonucleoside-diphosphate reductase subunit M1: J056_004212; ribonucleoside-diphosphate reductase subunit M2: J056_003453.
Step 4: dGDP <=> dGTP. Reaction R01857. No gene is listed for this step.
Step 5: New starting compound: CDP => dCDP. dCDP + Thioredoxin disulfide + H2O <=> Thioredoxin + CDP (R02024, EC 1.17.4.1). Catalysed by ribonucleoside-diphosphate reductase subunit M1: J056_004212; ribonucleoside-diphosphate reductase subunit M2: J056_003453.
Step 6: dCDP <=> dCTP. Reaction R02326. No gene is listed for this step.
Step 7: New starting compound: UDP <=> dUDP. dUDP + Thioredoxin disulfide + H2O <=> Thioredoxin + UDP (R02018, EC 1.17.4.1). Catalysed by ribonucleoside-diphosphate reductase subunit M1: J056_004212; ribonucleoside-diphosphate reductase subunit M2: J056_003453.
Step 8: dUDP <=> dUTP. Reaction R02331. No gene is listed for this step.

## Pyrimidine deoxyribonucleotide biosynthesis, UDP => dTTP (module M00938, partly present)
Step 1: UDP <=> dUDP. Reaction R02018 (J056_004212, J056_003453), as in step 7 of module M00053.
Step 2: dUDP <=> dUTP. Reaction R02331. No gene is listed for this step.
Step 3: dUTP => dUMP. dUTP + H2O <=> dUMP + Diphosphate (R02100, EC 3.6.1.23). Catalysed by dUTP diphosphatase: J056_000378.
Step 4: dUMP => dTMP. dUMP + 5,10-Methylenetetrahydrofolate <=> Dihydrofolate + dTMP (R02101, EC 2.1.1.45). Catalysed by thymidylate synthase: J056_001057.
Step 5: dTMP => dTDP. ATP + dTMP <=> ADP + dTDP (R02094, EC 2.7.4.9). Catalysed by dTMP kinase: J056_002199.
Step 6: dTDP <=> dTTP. Reaction R02093. No gene is listed for this step.

## Adenine ribonucleotide biosynthesis, IMP => ADP,ATP (module M00049, partly present)
Step 1: IMP => N6-(1,2-Dicarboxyethyl)-AMP. GTP + IMP + L-Aspartate <=> GDP + Orthophosphate + N6-(1,2-Dicarboxyethyl)-AMP (R01135, EC 6.3.4.4). Catalysed by adenylosuccinate synthase: J056_000572.
Step 2: N6-(1,2-Dicarboxyethyl)-AMP => AMP. N6-(1,2-Dicarboxyethyl)-AMP <=> Fumarate + AMP (R01083, EC 4.3.2.2). Catalysed by adenylosuccinate lyase: J056_001262.
Step 3: AMP <=> ADP. ATP + AMP <=> 2 ADP (R00127, EC 2.7.4.3). Catalysed by adenylate kinase: J056_000034; adenylate kinase: J056_003427.
Step 4: ADP <=> ATP. Reaction R00331. No gene is listed for this step.

## Pyrimidine ribonucleotide biosynthesis, UMP => UDP/UTP,CDP/CTP (module M00052, partly present)
Step 1: UMP <=> UDP. ATP + UMP <=> ADP + UDP (R00158, EC 2.7.4.14). Catalysed by UMP-CMP kinase: J056_002508.
Step 2: UDP <=> UTP. Reaction R00156. No gene is listed for this step.
Step 3: UTP => CTP. ATP + UTP + Ammonia <=> ADP + Orthophosphate + CTP (R00571, EC 6.3.4.2). Catalysed by CTP synthase: J056_002961. Alternatively: ATP + UTP + L-Glutamine + H2O <=> ADP + Orthophosphate + CTP + L-Glutamate (R00573, EC 6.3.4.2). Catalysed by CTP synthase: J056_002961.
Step 4: CTP <=> CDP. Reaction R00570. No gene is listed for this step.

## Guanine ribonucleotide degradation, GMP => Urate (module M00959, partly present)
Step 1: GMP => Guanosine. Reaction R01227. No gene is listed for this step.
Step 2: Guanosine <=> Guanine. Guanosine + Orthophosphate <=> Guanine + alpha-D-Ribose 1-phosphate (R02147, EC 2.4.2.1). Catalysed by purine-nucleoside phosphorylase: J056_001369.
Step 3: Guanine => Xanthine. Guanine + H2O <=> Xanthine + Ammonia (R01676, EC 3.5.4.3). Catalysed by guanine deaminase: J056_001454.
Step 4: Xanthine => Urate. Reaction R02103 or R02107. No gene is listed for this step.

## Further reactions
  AMP => IMP. AMP + H2O <=> IMP + Ammonia (R00181, EC 3.5.4.6). Catalysed by AMP deaminase: J056_004809.
  Adenosine => Inosine. Adenosine + H2O <=> Inosine + Ammonia (R01560, EC 3.5.4.4). Catalysed by adenosine deaminase CECR1: J056_003519.
  Inosine <=> Hypoxanthine. Inosine + Orthophosphate <=> Hypoxanthine + alpha-D-Ribose 1-phosphate (R01863, EC 2.4.2.1). Catalysed by purine-nucleoside phosphorylase: J056_001369.
  ADP => AMP. ADP + H2O <=> AMP + Orthophosphate (R00122, EC 3.6.1.5). Catalysed by Golgi apyrase: J056_004335.
  Adenine <=> AMP. AMP + Diphosphate <=> Adenine + 5-Phospho-alpha-D-ribose 1-diphosphate (R00190, EC 2.4.2.7). Catalysed by adenine phosphoribosyltransferase: J056_003110.
  GDP => GMP. GDP + H2O <=> GMP + Orthophosphate (R00328, EC 3.6.1.5). Catalysed by Golgi apyrase: J056_004335.
  dGMP => Deoxyguanosine. dGMP + H2O <=> Deoxyguanosine + Orthophosphate (R01968, EC 3.1.3.89). Catalysed by 5'-deoxynucleotidase: J056_004203.
  Deoxyguanosine <=> Guanine. Deoxyguanosine + Orthophosphate <=> Guanine + 2-Deoxy-D-ribose 1-phosphate (R01969, EC 2.4.2.1). Catalysed by purine-nucleoside phosphorylase: J056_001369.
  dGMP <=> dGDP. ATP + dGMP <=> ADP + dGDP (R02090, EC 2.7.4.8). Catalysed by guanylate kinase: J056_001527.
  CDP => CMP. CDP + H2O <=> CMP + Orthophosphate (R00514, EC 3.6.1.5). Catalysed by Golgi apyrase: J056_004335.
  Uracil => UMP. UMP + Diphosphate <=> Uracil + 5-Phospho-alpha-D-ribose 1-diphosphate (R00966, EC 2.4.2.9). Catalysed by uracil phosphoribosyltransferase: J056_003821.
  Uridine => UMP. ATP + Uridine <=> ADP + UMP (R00964, EC 2.7.1.48). Catalysed by uridine kinase: J056_004462.
  Uridine => UMP. GTP + Uridine <=> GDP + UMP (R00968, EC 2.7.1.48). Catalysed by uridine kinase: J056_004462.
  Uridine <=> Uracil. Uridine + Orthophosphate <=> Uracil + alpha-D-Ribose 1-phosphate (R01876, EC 2.4.2.3). Catalysed by uridine phosphorylase: J056_001195.
  Cytidine => CMP. ATP + Cytidine <=> ADP + CMP (R00513, EC 2.7.1.48). Catalysed by uridine kinase: J056_004462.
  CMP <=> CDP. ATP + CMP <=> ADP + CDP (R00512, EC 2.7.4.14). Catalysed by UMP-CMP kinase: J056_002508.
  Cytidine => CMP. GTP + Cytidine <=> GDP + CMP (R00517, EC 2.7.1.48). Catalysed by uridine kinase: J056_004462.
  Cytidine => Uridine. Cytidine + H2O <=> Uridine + Ammonia (R01878, EC 3.5.4.5). Catalysed by cytidine deaminase: J056_001290.
  dCMP => dUMP. dCMP + H2O <=> dUMP + Ammonia (R01663, EC 3.5.4.12). Catalysed by dCMP deaminase: J056_003756.
  dUMP => dUDP. ATP + dUMP <=> ADP + dUDP (R02098, EC 2.7.4.9). Catalysed by dTMP kinase: J056_002199.
  dUMP => Deoxyuridine. dUMP + H2O <=> Deoxyuridine + Orthophosphate (R02102, EC 3.1.3.89). Catalysed by 5'-deoxynucleotidase: J056_004203.
  dCMP => Deoxycytidine. dCMP + H2O <=> Deoxycytidine + Orthophosphate (R01664, EC 3.1.3.89). Catalysed by 5'-deoxynucleotidase: J056_004203.
  dCMP <=> dCDP. ATP + dCMP <=> ADP + dCDP (R01665, EC 2.7.4.14). Catalysed by UMP-CMP kinase: J056_002508.
  Deoxycytidine => Deoxyuridine. Deoxycytidine + H2O <=> Deoxyuridine + Ammonia (R02485, EC 3.5.4.5). Catalysed by cytidine deaminase: J056_001290.
  dTMP => Thymidine. dTMP + H2O <=> Thymidine + Orthophosphate (R01569, EC 3.1.3.89). Catalysed by 5'-deoxynucleotidase: J056_004203.
  dTDP => dTMP. dTDP + H2O <=> dTMP + Orthophosphate (R02092, EC 3.6.1.5). Catalysed by Golgi apyrase: J056_004335.
  dTTP => dTDP. dTTP + H2O <=> dTDP + Orthophosphate (R02095, EC 3.6.1.5). Catalysed by Golgi apyrase: J056_004335.
  Adenosine <=> AMP. ATP + Adenosine <=> ADP + AMP (R00185, EC 2.7.1.20). Catalysed by adenosine kinase: J056_001811.
  Adenosine <=> Adenine. Adenosine + Orthophosphate <=> Adenine + alpha-D-Ribose 1-phosphate (R01561, EC 2.4.2.1). Catalysed by purine-nucleoside phosphorylase: J056_001369.
  Xanthosine <=> Xanthine. Xanthosine + Orthophosphate <=> Xanthine + alpha-D-Ribose 1-phosphate (R02297, EC 2.4.2.1). Catalysed by purine-nucleoside phosphorylase: J056_001369.
  ATP => ADP. ATP + H2O <=> ADP + Orthophosphate (R00086, EC 3.6.1.5). Catalysed by Golgi apyrase: J056_004335.
  GTP => GDP. GTP + H2O <=> GDP + Orthophosphate (R00335, EC 3.6.1.5). Catalysed by Golgi apyrase: J056_004335.
  UTP => UDP. UTP + H2O <=> UDP + Orthophosphate (R00159, EC 3.6.1.5). Catalysed by Golgi apyrase: J056_004335.
  CTP => CDP. CTP + H2O <=> CDP + Orthophosphate (R00569, EC 3.6.1.5). Catalysed by Golgi apyrase: J056_004335.
  XTP => Xanthosine 5'-phosphate. XTP + H2O <=> Xanthosine 5'-phosphate + Diphosphate (R02720, EC 3.6.1.66). Catalysed by XTP/dITP diphosphohydrolase: J056_001500.
  dITP => 2'-Deoxyinosine 5'-phosphate. dITP + H2O <=> 2'-Deoxyinosine 5'-phosphate + Diphosphate (R03531, EC 3.6.1.66). Catalysed by XTP/dITP diphosphohydrolase: J056_001500.
  2'-Deoxyinosine 5'-phosphate => Deoxyinosine. 2'-Deoxyinosine 5'-phosphate + H2O <=> Deoxyinosine + Orthophosphate (R12958, EC 3.1.3.89). Catalysed by 5'-deoxynucleotidase: J056_004203.
  Deoxyinosine <=> Hypoxanthine. Deoxyinosine + Orthophosphate <=> Hypoxanthine + 2-Deoxy-D-ribose 1-phosphate (R02748, EC 2.4.2.1). Catalysed by purine-nucleoside phosphorylase: J056_001369.
  ITP => IDP. ITP + H2O <=> IDP + Orthophosphate (R00719, EC 3.6.1.5). Catalysed by Golgi apyrase: J056_004335.
  IDP => IMP. IDP + H2O <=> IMP + Orthophosphate (R00961, EC 3.6.1.5). Catalysed by Golgi apyrase: J056_004335.
  dAMP <=> dADP. ATP + dAMP <=> ADP + dADP (R01547, EC 2.7.4.3). Catalysed by adenylate kinase: J056_000034; adenylate kinase: J056_003427.
  dAMP => Deoxyadenosine. dAMP + H2O <=> Deoxyadenosine + Orthophosphate (R02088, EC 3.1.3.89). Catalysed by 5'-deoxynucleotidase: J056_004203.
  Deoxyadenosine => Deoxyinosine. Deoxyadenosine + H2O <=> Deoxyinosine + Ammonia (R02556, EC 3.5.4.4). Catalysed by adenosine deaminase CECR1: J056_003519.
  Deoxyadenosine <=> Adenine. Deoxyadenosine + Orthophosphate <=> Adenine + 2-Deoxy-D-ribose 1-phosphate (R02557, EC 2.4.2.1). Catalysed by purine-nucleoside phosphorylase: J056_001369.
